Magnetospirillum_magneticum_AMB (FreilichLab/Supplementary_methanogenesis): Cysteine and methionine metabolism
Organism: Paramagnetospirillum magneticum
15 reactions and 19 genes.
The model file names no subsystems; reactions are grouped by the subsystem or pathway that their identifiers have in BiGG, VMH, KEGG or MetaCyc, so a group may be only a fragment of its pathway.

1. S methyl 5 thioadenosine phosphate S methyl 5 thio alpha D ribosyl transferase, EC 2.4.2.28
   5-Methylthioadenosine + Phosphate <=> methylthioribose-1-phosphate + Adenine  (cytosol_0)
   Genes: fig_6666666_883286_peg_4348

2. 3-sulfolactate bisulfite-lyase, EC 4.4.1.24
   3-Sulfolactate <=> Pyruvate + Sulfite  (cytosol_0)
   Genes: fig_6666666_883286_peg_2630

3. 3-Mercaptopyruvate:cyanide sulfurtransferase, EC 2.8.1.2
   Sulfite + Mercaptopyruvate <=> H2S2O3 + Pyruvate  (cytosol_0)
   Genes: fig_6666666_883286_peg_2911

4. O acetyl L homoserine acetate lyase L homocysteine forming
   H2S2O3 + O-Acetyl-L-homoserine + trdrd => Acetate + Homocysteine + H+ + trdox + Sulfite  (cytosol_0)
   Genes: fig_6666666_883286_peg_3008 or fig_6666666_883286_peg_2713 or fig_6666666_883286_peg_4454

5. S-Adenosyl-L-homocysteine hydrolase, EC 3.3.1.1
   H2O + S-Adenosyl-homocysteine <=> Homocysteine + Adenosine  (cytosol_0)
   Genes: fig_6666666_883286_peg_4628 or fig_6666666_883286_peg_1457

6. 5-Methyltetrahydrofolate:L-homocysteine S-methyltransferase, EC 2.1.1.13
   Homocysteine + 5-Methyltetrahydrofolate <=> L-Methionine + Tetrahydrofolate  (cytosol_0)
   Genes: fig_6666666_883286_peg_458

7. ATP L methionine S adenosyltransferase, EC 2.5.1.6
   L-Methionine + ATP + H2O => H+ + S-Adenosyl-L-methionine + PPi + Phosphate  (cytosol_0)
   Genes: fig_6666666_883286_peg_4710

8. 2-keto-4-methylthiobutyrate transamination, EC 2.6.1.5, 2.6.1.57
   4-methylthio 2-oxobutyrate + L-Glutamate <=> L-Methionine + 2-Oxoglutarate  (cytosol_0)
   Genes: fig_6666666_883286_peg_747

9. Acetyl-CoA:L-homoserine O-acetyltransferase, EC 2.3.1.31
   L-Homoserine + Acetyl-CoA => O-Acetyl-L-homoserine + CoA  (cytosol_0)
   Genes: fig_6666666_883286_peg_4194 or fig_6666666_883286_peg_4193 or fig_6666666_883286_peg_543

10. O acetyl L homoserine hydrogen sulfide S 3 amino 3 carboxypropyltransferase, EC 2.5.1.49, 4.2.99.10
   O-Acetyl-L-homoserine + H2S => Acetate + Homocysteine  (cytosol_0)
   Genes: fig_6666666_883286_peg_3008 or fig_6666666_883286_peg_2713 or fig_6666666_883286_peg_4454

11. 3-Mercaptolactate:NAD+ oxidoreductase, EC 1.1.1.27
   3-Mercaptolactate + NAD <=> NADH + H+ + Mercaptopyruvate  (cytosol_0)
   Genes: fig_6666666_883286_peg_4695

12. acetyl CoA L serine O acetyltransferase, EC 2.3.1.30
   L-Serine + Acetyl-CoA => CoA + O-Acetyl-L-serine  (cytosol_0)
   Genes: fig_6666666_883286_peg_1953 or fig_6666666_883286_peg_3196

13. O3 acetyl L serine hydrogen sulfide 2 amino 2 carboxyethyltransferase, EC 2.5.1.47, 2.5.1.65
   O-Acetyl-L-serine + H2S => L-Cysteine + Acetate  (cytosol_0)
   Genes: fig_6666666_883286_peg_206

14. L Cysteine hydrogen sulfide lyase deaminating pyruvate forming, EC 4.1.99.1, 4.4.1.1, 4.4.1.28
   L-Cysteine + H2O => Pyruvate + H+ + NH3 + H2S  (cytosol_0)
   Genes: fig_6666666_883286_peg_1367

15. O4 succinyl L homoserine hydrogen sulfide S 3 amino 3 carboxypropyltransferase, EC 2.5.1.-, 2.5.1.48
   O-Succinyl-L-homoserine + H2S => Homocysteine + Succinate  (cytosol_0)
   Genes: fig_6666666_883286_peg_3008 or fig_6666666_883286_peg_2713 or fig_6666666_883286_peg_4454